# Microbial metabolism in diverse environments - Rickettsia slovaca 13-B
KEGG pathway rsv01120
Organism: Rickettsia slovaca 13-B (Prokaryotes > Bacteria > Alphaproteobacteria > Rickettsia)
Genes are placed on KEGG's reference pathway by orthology. The organism may not use every step.
Class: Pathway map

[CAM (Crassulacean acid metabolism), light (module M00169, complete in this genome)]
1) (S)-Malate <=> Pyruvate + CO2. (S)-Malate + NADP+ <=> Pyruvate + CO2 + NADPH + H+ (R00216, EC 1.1.1.40). Catalysed by malate dehydrogenase (oxaloacetate-decarboxylating)(NADP+): tme (Rsl_596).
2) Pyruvate <=> Phosphoenolpyruvate. ATP + Pyruvate + Orthophosphate <=> AMP + Phosphoenolpyruvate + Diphosphate (R00206, EC 2.7.9.1). Catalysed by pyruvate, orthophosphate dikinase: ppdK (Rsl_787).

[Reductive citrate cycle (Arnon-Buchanan cycle) (module M00173, partly present)]
1) Acetyl-CoA <=> Pyruvate. Reaction R01196 or R10866. No gene is listed for this step.
2) Pyruvate <=> Phosphoenolpyruvate. Reaction R00206 (ppdK), as in step 2 of module M00169.
3) Phosphoenolpyruvate <=> Oxaloacetate. Reaction R00345. No gene is listed for this step.
4) Oxaloacetate <=> (S)-Malate. (S)-Malate + NAD+ <=> Oxaloacetate + NADH + H+ (R00342, EC 1.1.1.37). Catalysed by malate dehydrogenase: mdh (Rsl_608).
5) (S)-Malate <=> Fumarate. (S)-Malate <=> Fumarate + H2O (R01082, EC 4.2.1.2). Catalysed by fumarate hydratase, class II: fumC (Rsl_1168).
6) Fumarate <=> Succinate. Quinone + Succinate <=> Hydroquinone + Fumarate (R02164, EC 1.3.5.1). Catalysed by succinate dehydrogenase flavoprotein subunit: sdhA (Rsl_205); succinate dehydrogenase iron-sulfur subunit: sdhB (Rsl_88); succinate dehydrogenase cytochrome b subunit: sdhC (Rsl_203); succinate dehydrogenase membrane anchor subunit: sdhD (Rsl_204).
7) Succinate <=> Succinyl-CoA. ATP + Succinate + CoA <=> ADP + Orthophosphate + Succinyl-CoA (R00405, EC 6.2.1.5). Catalysed by succinyl-CoA synthetase alpha subunit: sucD (Rsl_695); succinyl-CoA synthetase beta subunit: sucC (Rsl_696).
8) Succinyl-CoA <=> 2-Oxoglutarate. Reaction R01197. No gene is listed for this step.
9) 2-Oxoglutarate <=> Isocitrate. Isocitrate + NADP+ <=> 2-Oxoglutarate + CO2 + NADPH + H+ (R00267, EC 1.1.1.42). Catalysed by isocitrate dehydrogenase: icd (Rsl_416).
10) Isocitrate <=> cis-Aconitate. Isocitrate <=> cis-Aconitate + H2O (R01900, EC 4.2.1.3). Catalysed by aconitate hydratase A / 2-methylisocitrate dehydratase: acnA (Rsl_1406).
11) cis-Aconitate <=> Citrate. Citrate <=> cis-Aconitate + H2O (R01325, EC 4.2.1.3). Catalysed by aconitate hydratase A / 2-methylisocitrate dehydratase: acnA.
12) Citrate <=> (3S)-Citryl-CoA. Reaction R01322. No gene is listed for this step.
13) (3S)-Citryl-CoA <=> Oxaloacetate + Acetyl-CoA. Reaction R00354. No gene is listed for this step.

[Further reactions]
* Propanoyl-CoA <=> (S)-Methylmalonyl-CoA. ATP + Propanoyl-CoA + HCO3- <=> ADP + Orthophosphate + (S)-Methylmalonyl-CoA (R01859, EC 6.4.1.3). Catalysed by propionyl-CoA carboxylase alpha subunit: accC (Rsl_1106); propionyl-CoA carboxylase beta subunit: pccB (Rsl_1107).
* Acetoacetyl-CoA <=> Acetyl-CoA. 2 Acetyl-CoA <=> CoA + Acetoacetyl-CoA (R00238, EC 2.3.1.9). Catalysed by acetyl-CoA C-acetyltransferase: paaJ (Rsl_1306).
* Oxaloacetate + Acetyl-CoA <=> Citrate. Citrate + CoA <=> Acetyl-CoA + H2O + Oxaloacetate (R00351, EC 2.3.3.1). Catalysed by citrate synthase: gltA (Rsl_1491).
* Isocitrate <=> Oxalosuccinate. Isocitrate + NADP+ <=> Oxalosuccinate + NADPH + H+ (R01899, EC 1.1.1.42). Catalysed by isocitrate dehydrogenase: icd.
* Oxalosuccinate <=> 2-Oxoglutarate. Oxalosuccinate <=> 2-Oxoglutarate + CO2 (R00268, EC 1.1.1.42). Catalysed by isocitrate dehydrogenase: icd.
* D-Ribose 5-phosphate <=> D-Ribulose 5-phosphate (R01056, EC 5.3.1.6). Catalysed by ribose 5-phosphate isomerase B: lacA (Rsl_475).
* Glycine <=> L-Serine. 5,10-Methylenetetrahydrofolate + Glycine + H2O <=> Tetrahydrofolate + L-Serine (R00945, EC 2.1.2.1). Catalysed by glycine hydroxymethyltransferase: glyA (Rsl_1320).
* 10-Formyltetrahydrofolate <=> 5,10-Methenyltetrahydrofolate. 5,10-Methenyltetrahydrofolate + H2O <=> 10-Formyltetrahydrofolate + H+ (R01655, EC 3.5.4.9). Catalysed by methylenetetrahydrofolate dehydrogenase (NADP+) / methenyltetrahydrofolate cyclohydrolase: folD (Rsl_740).
* 5,10-Methenyltetrahydrofolate <=> 5,10-Methylenetetrahydrofolate. 5,10-Methylenetetrahydrofolate + NADP+ <=> 5,10-Methenyltetrahydrofolate + NADPH (R01220, EC 1.5.1.5). Catalysed by methylenetetrahydrofolate dehydrogenase (NADP+) / methenyltetrahydrofolate cyclohydrolase: folD.
* (2R)-3-Sulfolactate <=> 3-Sulfopyruvate. (2R)-3-Sulfolactate + NAD+ <=> 3-Sulfopyruvate + NADH + H+ (R07136, EC 1.1.1.37). Catalysed by malate dehydrogenase: mdh.
* L-Aspartate <=> 4-Phospho-L-aspartate. ATP + L-Aspartate <=> ADP + 4-Phospho-L-aspartate (R00480, EC 2.7.2.4). Catalysed by aspartate kinase: lysC (Rsl_1335).
* 4-Phospho-L-aspartate <=> L-Aspartate 4-semialdehyde. L-Aspartate 4-semialdehyde + Orthophosphate + NADP+ <=> 4-Phospho-L-aspartate + NADPH + H+ (R02291, EC 1.2.1.11). Catalysed by aspartate-semialdehyde dehydrogenase: asd (Rsl_503).
* (Z)-But-2-ene-1,2,3-tricarboxylate <=> (2S,3R)-3-Hydroxybutane-1,2,3-tricarboxylate. (2S,3R)-3-Hydroxybutane-1,2,3-tricarboxylate <=> (Z)-But-2-ene-1,2,3-tricarboxylate + H2O (R04425, EC 4.2.1.99). Catalysed by aconitate hydratase A / 2-methylisocitrate dehydratase: acnA.
* Pyruvate <=> Acetyl-CoA. Pyruvate + CoA + NAD+ <=> Acetyl-CoA + CO2 + NADH + H+ (R00209, EC 1.2.1.104). Catalysed by pyruvate dehydrogenase E1 component subunit alpha: pdhA (Rsl_408); pyruvate dehydrogenase E1 component subunit beta: pdhB (Rsl_410); dihydrolipoyl dehydrogenase: lpdA1 (Rsl_1414), lpdA2 (Rsl_888); pyruvate dehydrogenase E2 component (dihydrolipoyllysine-residue acetyltransferase): pdhC (Rsl_808).
* L-Glutamate <=> 2-Oxoglutarate. L-Glutamate + NAD+ + H2O <=> 2-Oxoglutarate + Ammonia + NADH + H+ (R00243, EC 1.4.1.2). Catalysed by glutamate dehydrogenase: Rsl_1346.
* 2-Oxoglutarate <=> Succinyl-CoA. 2-Oxoglutarate + CoA + NAD+ <=> Succinyl-CoA + CO2 + NADH + H+ (R08549, EC 1.2.1.105). Catalysed by 2-oxoglutarate dehydrogenase E1 component: sucA (Rsl_272); dihydrolipoyl dehydrogenase: lpdA1, lpdA2; 2-oxoglutarate dehydrogenase E2 component (dihydrolipoamide succinyltransferase): sucB (Rsl_271).
* L-Glutamate <=> L-Glutamyl-tRNA(Glu). tRNA(Glu) + L-Glutamate + ATP <=> L-Glutamyl-tRNA(Glu) + Diphosphate + AMP (R05578, EC 6.1.1.17). Catalysed by glutamyl-tRNA synthetase: gltX2 (Rsl_1115), gltX1 (Rsl_525).
* 5-Aminolevulinate <=> Porphobilinogen. 2 5-Aminolevulinate <=> Porphobilinogen + 2 H2O (R00036, EC 4.2.1.24). Catalysed by porphobilinogen synthase: hemB (Rsl_918).
* Porphobilinogen <=> Hydroxymethylbilane. 4 Porphobilinogen + H2O <=> Hydroxymethylbilane + 4 Ammonia (R00084, EC 2.5.1.61). Catalysed by hydroxymethylbilane synthase: hemC (Rsl_873).
* L-Serine <=> 5,10-Methylenetetrahydromethanopterin. L-Serine + 5,6,7,8-Tetrahydromethanopterin <=> 5,10-Methylenetetrahydromethanopterin + Glycine + H2O (R09099, EC 2.1.2.1). Catalysed by glycine hydroxymethyltransferase: glyA.
* 4-Hydroxybenzoate <=> Phenol. 4-Hydroxybenzoate <=> Phenol + CO2 (R01238, EC 4.1.1.61). Catalysed by flavin prenyltransferase: ubiX (Rsl_921).
* L-Aspartate 4-semialdehyde <=> (2S,4S)-4-Hydroxy-2,3,4,5-tetrahydrodipicolinate. L-Aspartate 4-semialdehyde + Pyruvate <=> (2S,4S)-4-Hydroxy-2,3,4,5-tetrahydrodipicolinate + H2O (R10147, EC 4.3.3.7). Catalysed by 4-hydroxy-tetrahydrodipicolinate synthase: dapA (Rsl_692).
* Ammonia <=> L-Glutamine. ATP + L-Glutamate + Ammonia <=> ADP + Orthophosphate + L-Glutamine (R00253, EC 6.3.1.2). Catalysed by glutamine synthetase: glnA (Rsl_779).
* 3'-Phosphoadenylyl sulfate <=> Adenylyl sulfate. 3'-Phosphoadenylyl sulfate + H2O <=> Adenylyl sulfate + Orthophosphate (R00508, EC 3.1.3.7). Catalysed by 3'(2'), 5'-bisphosphate nucleotidase: cysQ (Rsl_472).
* N-Succinyl-LL-2,6-diaminoheptanedioate <=> LL-2,6-Diaminoheptanedioate. N-Succinyl-LL-2,6-diaminoheptanedioate + H2O <=> Succinate + LL-2,6-Diaminoheptanedioate (R02734, EC 3.5.1.18). Catalysed by succinyl-diaminopimelate desuccinylase: dapE (Rsl_1537).
* LL-2,6-Diaminoheptanedioate <=> meso-2,6-Diaminoheptanedioate (R02735, EC 5.1.1.7). Catalysed by diaminopimelate epimerase: dapF (Rsl_671).
* D-Allose 6-phosphate <=> D-Allulose 6-phosphate (R09030, EC 5.3.1.6). Catalysed by ribose 5-phosphate isomerase B: lacA.
* 2,3,4,5-Tetrahydrodipicolinate <=> (2S,4S)-4-Hydroxy-2,3,4,5-tetrahydrodipicolinate. 2,3,4,5-Tetrahydrodipicolinate + NAD+ + H2O <=> (2S,4S)-4-Hydroxy-2,3,4,5-tetrahydrodipicolinate + NADH + H+ (R04198, EC 1.17.1.8). Catalysed by 4-hydroxy-tetrahydrodipicolinate reductase: dapB (Rsl_225).
* 2,3,4,5-Tetrahydrodipicolinate <=> (2S,4S)-4-Hydroxy-2,3,4,5-tetrahydrodipicolinate. 2,3,4,5-Tetrahydrodipicolinate + NADP+ + H2O <=> (2S,4S)-4-Hydroxy-2,3,4,5-tetrahydrodipicolinate + NADPH + H+ (R04199, EC 1.17.1.8). Catalysed by 4-hydroxy-tetrahydrodipicolinate reductase: dapB.
* 2,3,4,5-Tetrahydrodipicolinate <=> N-Succinyl-2-L-amino-6-oxoheptanedioate. Succinyl-CoA + 2,3,4,5-Tetrahydrodipicolinate + H2O <=> CoA + N-Succinyl-2-L-amino-6-oxoheptanedioate (R04365, EC 2.3.1.117). Catalysed by 2,3,4,5-tetrahydropyridine-2,6-dicarboxylate N-succinyltransferase: dapD (Rsl_289).

[Other genes on the map]
* fdxB (Rsl_308): Ferredoxin [K04755]

[Modules complete in this genome]
* CAM (Crassulacean acid metabolism), light (M00169)
